3-hydroxypropanoate cycle in an organism or community that the file does not name
Subsystem of filtered-Reactions.tbl (DriesClose/Validation-PaRMMoSaHN), a genome-scale metabolic model of an organism or community that the file does not name. It holds 3 reactions and 4 genes.

reaction | equation | compartment | EC | gene rule | PMID
rxn05321_c0: Acetyl-CoA carbon-dioxide ligase | Acetyl-CoA + carboxybiotin -> Malonyl-CoA + BIOT | cytosol | 2.1.3.15 | KDHFCO_09220 and KDHFCO_09225 | -
rxn06672_c0: biotin-carboxyl-carrier-protein:carbon-dioxide ligase (ADP-forming) | ATP + H2CO3 + Holo-[carboxylase] -> Phosphate + H+ + ADP + Carboxybiotin-carboxyl-carrier protein | cytosol | 6.3.4.14 | KDHFCO_03370 or KDHFCO_09230 | -
rxn06673_c0: Acetyl-CoA:carbon-dioxide ligase (ADP-forming) | Acetyl-CoA + Carboxybiotin-carboxyl-carrier protein -> Malonyl-CoA + Holo-[carboxylase] | cytosol | 2.1.3.15 | KDHFCO_09220 and KDHFCO_09225 | -